Cholesterol metabolism in an organism or community that the file does not name
Subsystem of Psychrobacter_sp_A1_bc48_testmultiplegenomes (TheMEMOLab/SalmonMicrobialGenomeAtlas_SMGA), a genome-scale metabolic model of an organism or community that the file does not name. It holds 3 reactions and 2 genes.

- Dimethylallyl diphosphate + Isopentenyl diphosphate → Geranyl diphosphate + Diphosphate in the cytosol. Dimethylallyltranstransferase (EC 2.5.1.1), no gene assigned.
- Geranyl diphosphate + Isopentenyl diphosphate → Farnesyl diphosphate + Diphosphate in the cytosol. Geranyltranstransferase (EC 2.5.1.10), encoded by Psychrobacter_sp._A1_bc48__testmultiplegenomes.RAST.CDS.3013.
- Farnesyl diphosphate + Isopentenyl diphosphate → Diphosphate + trans,trans,cis-Geranylgeranyl diphosphate in the cytosol. Farnesyltranstransferase (Trans, Trans, Cis-Geranylgeranyl Diphosphate-Generating) (EC 2.5.1.-), encoded by Psychrobacter_sp._A1_bc48__testmultiplegenomes.RAST.CDS.2462.

Genes: Psychrobacter_sp._A1_bc48__testmultiplegenomes.RAST.CDS.2462, Psychrobacter_sp._A1_bc48__testmultiplegenomes.RAST.CDS.3013